AGORA2 Cutibacterium acnes HL020PA1: Methane metabolism
Organism: Cutibacterium acnes HL020PA1
3 reactions and 2 genes.

1. alpha,beta-Dihydroxyethyl-TPP:formaldehyde glycolaldehydetransferase (FALDGAT)
   alpha,beta-Dihydroxyethyl-ThDP + formaldehyde ⇌ glycerone + H+ + Thiamine diphosphate  (cytosol)
   Genes: WP_002518991.1

2. D-Xylulose-5-phosphate:formaldehyde glycolaldehydetransferase (X5PGAT)
   formaldehyde + D-xylulose 5-phosphate(2-) ⇌ glycerone + Glyceraldehyde 3-phosphate  (cytosol)
   Genes: WP_002518991.1

3. 5,10-Methylenetetrahydromethanopterin: NADP+ Oxidoreductase (MTHMOR)
   5,10-Methylenetetrahydromethanopterin + NADP+ ⇌ 5,10-Methenyl-5,6,7,8-tetrahydromethanopterin + NADPH  (cytosol)
   Genes: WP_002515153.1